One subsystem of 1343064.4 (emmamglass/PATHGENN), a genome-scale metabolic model of Staphylococcus aureus subsp. aureus ST772-MRSA-V: 4 reactions and 2 genes.
The model file names no subsystems; reactions are grouped by the subsystem or pathway that their identifiers have in BiGG, VMH, KEGG or MetaCyc, so a group may be only a fragment of its pathway.
The model names genes by KEGG entries, such as mmw:Mmwyl1_3894. These are probably homologs, not this organism's own genes.

- Trinitrotoluene + 2 NADPH + 2 H+ ⇌ 4-Hydroxylamino-2,6-dinitrotoluene + H2O + 2 NADP in the cytosol. rxn07804 (EC 1.-.-.-), encoded by mmw:Mmwyl1_3894.
- 2 NADH + 2 H+ + Trinitrotoluene ⇌ H2O + 2 NAD + 4-Hydroxylamino-2,6-dinitrotoluene in the cytosol. rxn07807 (EC 1.-.-.-), encoded by mmw:Mmwyl1_3894.
- 2 NADH + 2 H+ + Trinitrotoluene ⇌ 2-Hydroxylamino-4,6-dinitrotoluene + H2O + 2 NAD in the cytosol. rxn07832 (EC 1.-.-.-), encoded by mmw:Mmwyl1_3894.
- 2,4-Diamino-6-nitrotoluene + Acetyl-CoA → 4-Acetamido-2-amino-6-nitrotoluene + CoA in the cytosol. acetyl-CoA:2,4-diamino-6-nitrotoluene N-acetyltransferase (EC 2.3.1.5), encoded by pbj:VN24_21995.

Subsystem: Nitrotoluene degradation